Cardiolipin Biosynthesis CL(14:1(9Z)/15:1(11Z)/15:1(9Z)/20:1(13Z)) (SMP0009984, PW010842)

Organism: Saccharomyces cerevisiae
Category: Metabolite Pathway / Metabolic

Steps
1. Hydrogen Ion + Glycerone phosphate + NADPH => NADP + Glycerol 3-phosphate
2. (2E)-Hexadecenoyl-CoA + Glycerol 3-phosphate => Coenzyme A + 1-palmitoylglycerol 3-phosphate; catalyst: Glycerol-3-phosphate O-acyltransferase (GPT2, SCT1)
3. Palmityl-CoA + 1-palmitoylglycerol 3-phosphate => Coenzyme A + PA(14:1(9Z)/15:1(11Z)); catalyst: oleoyl-CoA: lysophosphatidate acyltransferase (LOA1, ALE1, TGL4, SLC1, TGL5)
4. Transport: PA(14:1(9Z)/15:1(11Z)) [Mitochondrial Outer Membrane] => PA(14:1(9Z)/15:1(11Z)) [Inner Membrane]; transporter: Ups1/Mdm35p heterodimer (UPS1, MDM35)
5. Transport: PA(14:1(9Z)/15:1(11Z)) [Endoplasmic Reticulum] => PA(14:1(9Z)/15:1(11Z)) [Mitochondrial Outer Membrane]; transporter: ERMES COMPLEX (MMM1, MDM12, MDM10, MDM34)
6. Cytidine triphosphate + Hydrogen Ion + PA(14:1(9Z)/15:1(11Z)) => Pyrophosphate + CDP-DG(14:1(9Z)/15:1(11Z)); catalyst: Phosphatidate cytidylyltransferase (CDS1, TAM41); EC 2.7.7.41
7. Glycerol 3-phosphate + CDP-DG(14:1(9Z)/15:1(11Z)) => Cytidine monophosphate + PGP(16:0/16:0) + Hydrogen Ion; catalyst: CDP-diacylglycerol--glycerol-3-phosphate 3-phosphatidyltransferase (PGS1); EC 2.7.8.5
8. Water + PGP(16:0/16:0) => PG(16:0/16:0) + Phosphate; catalyst: Phosphatidylglycerophosphatase GEP4, mitochondrial (GEP4); EC 3.1.3.27
9. PG(16:0/16:0) + CDP-DG(15:1(9Z)/20:1(13Z)) => Cytidine monophosphate + CL(14:1(9Z)/15:1(11Z)/15:1(9Z)/20:1(13Z)) + Hydrogen Ion; catalyst: Cardiolipin synthase (CMP-forming) (CRD1); EC 2.7.8.41
10. CL(14:1(9Z)/15:1(11Z)/15:1(9Z)/20:1(13Z)) => CL(14:1(9Z)/15:1(11Z)/15:1(9Z)/20:1(13Z)) (the change is not specified)
11. CL(14:1(9Z)/15:1(11Z)/15:1(9Z)/20:1(13Z)) => 1-MLCL(0:0/16:0/16:0/16:0); catalyst: lipase Cldp1 (CENPK1137D_3078)
12. 1-MLCL(0:0/16:0/16:0/16:0) => 2-MLCL(16:0/16:0/16:0/0:0)
13. 2-MLCL(16:0/16:0/16:0/0:0) => 2-MLCL(16:0/16:0/16:0/0:0) (the change is not specified)
14. 2-MLCL(16:0/16:0/16:0/0:0) => CL(14:1(9Z)/15:1(11Z)/15:1(9Z)/20:1(13Z)); catalyst: transacylase Taz1p (CENPK1137D_1833)

Proteins
Glycerol-3-phosphate O-acyltransferase 2 (GPT2, P36148); Glycerol-3-phosphate O-acyltransferase 1 (SCT1, P32784); acyl-CoA:lyso-phospholipid acyltransferase (ALE1, Q08548); Probable 1-acyl-sn-glycerol-3-phosphate acyltransferase (SLC1, P33333); Lipase 4 (TGL4, P36165); Lysophosphatidic acid:oleoyl-CoA acyltransferase 1 (LOA1, Q06508); Lipase 5 (TGL5, Q12043); CDP-diacylglycerol--glycerol-3-phosphate 3-phosphatidyltransferase (PGS1, P25578); Phosphatidate cytidylyltransferase, mitochondrial (TAM41, P53230); Phosphatidylglycerophosphatase GEP4, mitochondrial (GEP4, P38812); Protein UPS1, mitochondrial (UPS1, Q05776); Mitochondrial distribution and morphology protein 34 (MDM34, P53083); Phosphatidate cytidylyltransferase (CDS1, P38221); Mitochondrial distribution and morphology protein 35 (MDM35, O60200); Maintenance of mitochondrial morphology protein 1 (MMM1, P41800); Mitochondrial distribution and morphology protein 10 (MDM10, P18409); Mitochondrial distribution and morphology protein 12 (MDM12, Q92328); Cardiolipin synthase (CMP-forming) (CRD1, Q07560); lipase Cldp1 (CENPK1137D_3078, N1P9W4); transacylase Taz1p (CENPK1137D_1833, N1NWI7)

Metabolites
(2E)-Hexadecenoyl-CoA; 1-MLCL(0:0/16:0/16:0/16:0); 1-palmitoylglycerol 3-phosphate; 2-MLCL(16:0/16:0/16:0/0:0); CDP-DG(14:1(9Z)/15:1(11Z)); CDP-DG(15:1(9Z)/20:1(13Z)); CL(14:1(9Z)/15:1(11Z)/15:1(9Z)/20:1(13Z)); Coenzyme A; Cytidine monophosphate; Cytidine triphosphate; Glycerol 3-phosphate; Glycerone phosphate; Hydrogen Ion; NADP; NADPH; PA(14:1(9Z)/15:1(11Z)); PG(16:0/16:0); PGP(16:0/16:0); Palmityl-CoA; Phosphate; Pyrophosphate; Water

Summary
The biosynthesis of cardiolipin (CL) begins in the endoplasmic reticulum. Glycerone phosphate interacts with an NADPH resulting in the release of NADP and glycerol 3-phosphate. Glycerol 3-phosphate reacts with glycerol-3-phosphate O-acyltransferase resulting in the release of 1-acyl-sn-glycerol 3-phosphate (lysophosphatidic acid or LysoPA). The resulting compound reacts with an acyl-CoA via lysophosphatidate acyltransferase, resulting in the release of a phosphatidic acid (PA or 1,2-diacyl-sn-glycerol 3-phosphate). Phosphatidic acid is transported to the mitochondrial outer membrane. Once in, it gets transported into the mitochondrial inner membrane. The phosphatidic acid reacts with cytidine triphosphate through a phosphatidate cytidyltransferase resulting in the release of a CDP-diacylglycerol (CDP-DG). The resulting compound reacts with a glycerol 3-phosphate through a CDP-diacylglycerol-glycerol-3-phosphate 3-phosphatidyltransferase resulting in the release of cytidine monophosphate and phosphatidylglycerophosphate (PGP). PGP reacts with phosphatidylglycerophosphatase GEP4 resulting in the release of phosphatidylglycerol (PG). PG reacts with a CDP-DG through a cardiolipin synthase resulting in the release of CL and cytidine monophosphate. Cardiolipin remodelling begins with the removal of an acyl chain to form 1-monolysocardiolipin (1-MLCL) via the lipase Cld1p. This is followed by the enzyme Taz1p transferring an acyl chain from a phospholipid (e.g. phosphatidylcholine) to reform cardiolipin.

References
PMID 8196651, PMID 7961476, PMID 15210723, PMID 7476212, PMID 8789261, PMID 9169874, PMID 11544256, PMID 8196765, PMID 24374639, PMID 7608137, PMID 1332308, PMID 8972579, PMID 8203164